Nucleotide Salvage Pathway in Vagococcus fluvialis bH819
Subsystem of EMBL GEMs Vagococcus fluvialis bH819, a genome-scale metabolic model of Vagococcus fluvialis bH819. It holds 73 reactions and 38 genes.
The model file names no subsystems; reactions are grouped by the subsystem or pathway that their identifiers have in BiGG, VMH, KEGG or MetaCyc, so a group may be only a fragment of its pathway.

reaction | equation | compartment | EC | gene rule | PMID
ADK1: Adenylate kinase | AMP + ATP ⇌ 2 ADP | cytosol | 2.7.4.3 | WP_086950507.1 | -
ATPHs: ATP amine hydrolysis (spontaneous) | ATP + H+ + H2O → ITP + Ammonium | cytosol | 3.5.4.18 | none (spontaneous) | -
NTP10: Nucleoside-triphosphatase (ITP) | H2O + ITP → H+ + IDP + Phosphate | cytosol | 3.6.1.5 | WP_086951263.1 | -
NTPP9: Nucleoside triphosphate pyrophosphorylase (itp) | H2O + ITP → H+ + IMP + Diphosphate | cytosol | 3.6.1.8 | WP_086952221.1 | -
CYTK1: Cytidylate kinase (CMP) | ATP + CMP ⇌ ADP + CDP | cytosol | 2.7.4.25 | WP_086952471.1 | -
NDPK3: Nucleoside-diphosphate kinase (ATP:CDP) | ATP + CDP ⇌ ADP + CTP | cytosol | 2.7.4.6 | WP_086950428.1 | -
NTP5: Nucleoside-triphosphatase (CTP) | CTP + H2O → CDP + H+ + Phosphate | cytosol | 3.6.1.5 | WP_086951263.1 | -
RNDR3: Ribonucleoside-diphosphate reductase (CDP) | CDP + Reduced thioredoxin → DCDP + H2O + Oxidized thioredoxin | cytosol | 1.17.4.1 | WP_086950836.1 or (WP_086951748.1 and WP_086951749.1) | -
CYTK2: Cytidylate kinase (dCMP) | ATP + DCMP ⇌ ADP + DCDP | cytosol | 2.7.4.25 | WP_086952471.1 | -
NDPK7: Nucleoside-diphosphate kinase (ATP:dCDP) | ATP + DCDP ⇌ ADP + DCTP | cytosol | 2.7.4.6 | WP_086950428.1 | -
RNTR3: Ribonucleoside triphosphate reductase  CTP | CTP + Reduced thioredoxin → DCTP + H2O + Oxidized thioredoxin | cytosol | 1.17.4.2 | WP_086951724.1 | -
DADK: Deoxyadenylate kinase | ATP + DAMP ⇌ ADP + DADP | cytosol | 2.7.4.3 | WP_086950507.1 or WP_086951344.1 | -
NDPK8: Nucleoside-diphosphate kinase (ATP:dADP) | ATP + DADP ⇌ ADP + DATP | cytosol | 2.7.4.6 | WP_086950428.1 | -
DGK1: Deoxyguanylate kinase (dGMP:ATP) | ATP + DGMP ⇌ ADP + DGDP | cytosol | 2.7.4.8 | WP_086951272.1 | -
NDPK5: Nucleoside-diphosphate kinase (ATP:dGDP) | ATP + DGDP ⇌ ADP + DGTP | cytosol | 2.7.4.6 | WP_086950428.1 | -
DURADx: Dihydrouracil dehydrogenase (NAD) | 5,6-dihydrouracil + Nicotinamide adenine dinucleotide ⇌ H+ + Nicotinamide adenine dinucleotide - reduced + Uracil | cytosol | 1.3.1.1 | WP_086952024.1 and WP_086952025.1 | -
DURIPP: Deoxyuridine phosphorylase | Deoxyuridine + Phosphate ⇌ 2-Deoxy-D-ribose 1-phosphate + Uracil | cytosol | 2.4.2.4 | WP_086951922.1 or WP_086951927.1 | -
PUNP2: Purine-nucleoside phosphorylase (Deoxyadenosine) | Deoxyadenosine + Phosphate ⇌ 2-Deoxy-D-ribose 1-phosphate + Adenine | cytosol | 2.4.2.1 | WP_086951927.1 or WP_086951928.1 | -
PUNP4: Purine-nucleoside phosphorylase (Deoxyguanosine) | Deoxyguanosine + Phosphate ⇌ 2-Deoxy-D-ribose 1-phosphate + Guanine | cytosol | 2.4.2.4 | WP_086951927.1 or WP_086951928.1 | -
PUNP6: Purine-nucleoside phosphorylase (Deoxyinosine) | Deoxyinosine + Phosphate ⇌ 2-Deoxy-D-ribose 1-phosphate + Hypoxanthine | cytosol | 2.4.2.4 | WP_086951927.1 or WP_086951928.1 | -
TMDPP: Thymidine phosphorylase | Phosphate + Thymidine ⇌ 2-Deoxy-D-ribose 1-phosphate + Thymine | cytosol | 2.4.2.4 | WP_086951922.1 | -
HXPRT: Hypoxanthine phosphoribosyltransferase (Hypoxanthine) | Hypoxanthine + 5-Phospho-alpha-D-ribose 1-diphosphate → IMP + Diphosphate | cytosol | 2.4.2.8 | WP_086951693.1 | -
PUNP5: Purine-nucleoside phosphorylase (Inosine) | Inosine + Phosphate ⇌ Hypoxanthine + Alpha-D-Ribose 1-phosphate | cytosol | 2.4.2.15 | WP_086951927.1 or WP_086951928.1 | -
PUNP1: Purine-nucleoside phosphorylase (Adenosine) | Adenosine + Phosphate ⇌ Adenine + Alpha-D-Ribose 1-phosphate | cytosol | 2.4.2.1 | WP_086951927.1 or WP_086951928.1 | -
ADD: Adenine deaminase | Adenine + H+ + H2O → Hypoxanthine + Ammonium | cytosol | 3.5.4.2 | WP_086950589.1 | -
ADPT: Adenine phosphoribosyltransferase | Adenine + 5-Phospho-alpha-D-ribose 1-diphosphate → AMP + Diphosphate | cytosol | 2.4.2.8 | WP_086950665.1 or WP_086951603.1 | -
PUNP3: Purine-nucleoside phosphorylase (Guanosine) | Guanosine + Phosphate ⇌ Guanine + Alpha-D-Ribose 1-phosphate | cytosol | 2.4.2.15 | WP_086951927.1 or WP_086951928.1 | -
GUAPRT: Guanine phosphoribosyltransferase | Guanine + 5-Phospho-alpha-D-ribose 1-diphosphate → GMP + Diphosphate | cytosol | 2.4.2.8 | WP_086951603.1 or WP_086951693.1 | -
GK1: Guanylate kinase (GMP:ATP) | ATP + GMP ⇌ ADP + GDP | cytosol | 2.7.4.8 | WP_086951272.1 | -
NTD9: 5'-nucleotidase (GMP) | GMP + H2O → Guanosine + Phosphate | cytosol | 3.1.3.5 | WP_086952259.1 | -
PUNP7: Purine-nucleoside phosphorylase (Xanthosine) | Phosphate + Xanthosine ⇌ Alpha-D-Ribose 1-phosphate + Xanthine | cytosol | 2.4.2.1 | WP_086951927.1 or WP_086951928.1 | -
PYNP2r: Pyrimidine-nucleoside phosphorylase (uracil) | Phosphate + Uridine ⇌ Alpha-D-Ribose 1-phosphate + Uracil | cytosol | 2.4.2.3 | WP_086951922.1 | -
UPPRT: Uracil phosphoribosyltransferase | 5-Phospho-alpha-D-ribose 1-diphosphate + Uracil → Diphosphate + UMP | cytosol | 2.4.2.9 | WP_086951472.1 or WP_086952755.1 | -
NTD2: 5'-nucleotidase (UMP) | H2O + UMP → Phosphate + Uridine | cytosol | 3.1.3.5 | WP_086950132.1 or WP_086951215.1 or WP_086952259.1 | -
URIK1: Uridine kinase  ATPUridine | ATP + Uridine → ADP + H+ + UMP | cytosol | 2.7.1.48 | WP_086950175.1 | -
UMPK: UMP kinase | ATP + UMP ⇌ ADP + UDP | cytosol | 2.7.4.4 | WP_086952324.1 or WP_086952471.1 | -
URIK2: Uridine kinase (GTP:Uridine) | GTP + Uridine → GDP + H+ + UMP | cytosol | 2.7.1.48 | WP_086950175.1 | -
XPPT: Xanthine phosphoribosyltransferase | 5-Phospho-alpha-D-ribose 1-diphosphate + Xanthine → Diphosphate + Xanthosine 5'-phosphate | cytosol | 2.4.2.8 | WP_086952115.1 | -
NTD10: 5'-nucleotidase (XMP) | H2O + Xanthosine 5'-phosphate → Phosphate + Xanthosine | cytosol | 3.1.3.5 | WP_086952259.1 | -
GTPHs: GTP amine hydrolysis (spontaneous) | GTP + H+ + H2O → Ammonium + XTP | cytosol | - | none (spontaneous) | -
NTPP11: Nucleoside triphosphate pyrophosphorylase (xtp) | H2O + XTP → H+ + Diphosphate + Xanthosine 5'-phosphate | cytosol | 3.6.1.66 | WP_086952221.1 or WP_086952376.1 | -
NDPK1: Nucleoside-diphosphate kinase (ATP:GDP) | ATP + GDP ⇌ ADP + GTP | cytosol | 2.7.4.6 | WP_086950428.1 | -
NDPK2: Nucleoside-diphosphate kinase (ATP:UDP) | ATP + UDP ⇌ ADP + UTP | cytosol | 2.7.4.6 | WP_086950428.1 | -
RNTR4: Ribonucleoside triphosphate reductase  UTP | Reduced thioredoxin + UTP → DUTP + H2O + Oxidized thioredoxin | cytosol | 1.17.4.2 | WP_086951724.1 | -
DUTPDP: DUTP diphosphatase | DUTP + H2O → DUMP + H+ + Diphosphate | cytosol | 3.6.1.23 | WP_086950806.1 | -
NTD1: 5'-nucleotidase (dUMP) | DUMP + H2O → Deoxyuridine + Phosphate | cytosol | 3.1.3.89 | WP_086950132.1 or WP_086951215.1 or WP_086952259.1 | -
DURIK1: Deoxyuridine kinase (ATP:Deoxyuridine) | ATP + Deoxyuridine → ADP + DUMP + H+ | cytosol | 2.7.1.21 | WP_086952759.1 | -
TMDS: Thymidylate synthase | DUMP + 5,10-Methylenetetrahydrofolate → 7,8-Dihydrofolate + DTMP | cytosol | 2.1.1.45 | WP_086951348.1 | -
DTMPK: DTMP kinase | ATP + DTMP ⇌ ADP + DTDP | cytosol | 2.7.4.9 | WP_086952107.1 | -
NDPK4: Nucleoside-diphosphate kinase (ATP:dTDP) | ATP + DTDP ⇌ ADP + DTTP | cytosol | 2.7.4.6 | WP_086950428.1 | -
NTD5: 5'-nucleotidase (dTMP) | DTMP + H2O → Phosphate + Thymidine | cytosol | 3.1.3.89 | WP_086950132.1 or WP_086951215.1 or WP_086952259.1 | -
TMDK1: Thymidine kinase (ATP:thymidine) | ATP + Thymidine → ADP + DTMP + H+ | cytosol | 2.7.1.21 | WP_086952759.1 | -
URIDK2r: Uridylate kinase (dUMP) | ATP + DUMP ⇌ ADP + DUDP | cytosol | 2.7.4.9 | WP_086952107.1 or WP_086952324.1 or WP_086952471.1 | -
NDPK6: Nucleoside-diphosphate kinase (ATP:dUDP) | ATP + DUDP ⇌ ADP + DUTP | cytosol | 2.7.4.6 | WP_086950428.1 | -
NNATr: Nicotinate-nucleotide adenylyltransferase | ATP + H+ + Nicotinate D-ribonucleotide ⇌ Deamino-NAD+ + Diphosphate | cytosol | 2.7.7.18 | WP_086950290.1 | -
NTD3: 5'-nucleotidase (dCMP) | DCMP + H2O → Deoxycytidine + Phosphate | cytosol | 3.1.3.89 | WP_086952259.1 | -
DCYTD: Deoxycytidine deaminase | Deoxycytidine + H+ + H2O → Deoxyuridine + Ammonium | cytosol | 3.5.4.5 | WP_086951270.1 or WP_086951923.1 | -
NTD4: 5'-nucleotidase (CMP) | CMP + H2O → Cytidine + Phosphate | cytosol | 3.1.3.91 | WP_086952259.1 | -
CYTD: Cytidine deaminase | Cytidine + H+ + H2O → Ammonium + Uridine | cytosol | 3.5.4.5 | WP_086951270.1 or WP_086951923.1 | -
CYTDK1: ATP:cytidine 5'-phosphotransferase | ATP + Cytidine → ADP + CMP + H+ | cytosol | 2.7.1.48 | WP_086950175.1 | -
CYTDK2: Cytidine kinase (GTP) | Cytidine + GTP → CMP + GDP + H+ | cytosol | 2.7.1.48 | WP_086950175.1 | -
NTD6: 5'-nucleotidase (dAMP) | DAMP + H2O → Deoxyadenosine + Phosphate | cytosol | 3.1.3.89 | WP_086952259.1 | -
DADA: Deoxyadenosine deaminase | Deoxyadenosine + H+ + H2O → Deoxyinosine + Ammonium | cytosol | 3.5.4.4 | WP_086952872.1 | -
NTD7: 5'-nucleotidase (AMP) | AMP + H2O → Adenosine + Phosphate | cytosol | 3.1.3.5 | WP_086952259.1 | -
ADA: Adenosine deaminase | Adenosine + H+ + H2O → Inosine + Ammonium | cytosol | 3.5.4.4 | WP_086952872.1 | -
ADNK1: Adenosine kinase | Adenosine + ATP → ADP + AMP + H+ | cytosol | 2.7.1.74 | WP_086950250.1 | -
NTD8: 5'-nucleotidase (dGMP) | DGMP + H2O → Deoxyguanosine + Phosphate | cytosol | 3.1.3.89 | WP_086952259.1 | -
NTP3: Nucleoside-triphosphatase (GTP) | GTP + H2O → GDP + H+ + Phosphate | cytosol | 3.6.5.6 | WP_086951263.1 | -
RNDR1: Ribonucleoside-diphosphate reductase (ADP) | ADP + Reduced thioredoxin → DADP + H2O + Oxidized thioredoxin | cytosol | 1.17.4.1 | WP_086950836.1 | -
RNDR2: Ribonucleoside-diphosphate reductase (GDP) | GDP + Reduced thioredoxin → DGDP + H2O + Oxidized thioredoxin | cytosol | 1.17.4.1 | WP_086950836.1 or (WP_086951748.1 and WP_086951749.1) | -
RNDR4: Ribonucleoside-diphosphate reductase (UDP) | Reduced thioredoxin + UDP → DUDP + H2O + Oxidized thioredoxin | cytosol | 1.17.4.1 | WP_086950836.1 | -
RNTR1: Ribonucleoside triphosphate reductase  ATP | ATP + Reduced thioredoxin → DATP + H2O + Oxidized thioredoxin | cytosol | 1.17.4.2 | WP_086951724.1 | -
RNTR2: Ribonucleoside triphosphate reductase  GTP | GTP + Reduced thioredoxin → DGTP + H2O + Oxidized thioredoxin | cytosol | 1.17.4.2 | WP_086951724.1 | -